One subsystem of KBase model GCF_000299335.2, a genome-scale metabolic model of Isoalcanivorax pacificus W11-5: 7 reactions and 6 genes.
The model file names no subsystems; reactions are grouped by the subsystem or pathway that their identifiers have in BiGG, VMH, KEGG or MetaCyc, so a group may be only a fragment of its pathway.

1. ATP:D-ribose 5-phosphotransferase, EC 2.7.1.15
   ATP + D-Ribose <-> ADP + H+ + ribose-5-phosphate  (cytosol)
   Genes: S7S_RS02470

2. D-ribose-5-phosphate aldose-ketose-isomerase, EC 5.3.1.6
   ribose-5-phosphate <-> D-Ribulose5-phosphate  (cytosol)
   Genes: S7S_RS00930

3. D-Ribulose-5-phosphate 3-epimerase, EC 5.1.3.1
   D-Ribulose5-phosphate <-> D-Xylulose5-phosphate  (cytosol)
   Genes: S7S_RS14970

4. Sedoheptulose-7-phosphate:D-glyceraldehyde-3-phosphate glycolaldehyde transferase, EC 2.2.1.1
   Glyceraldehyde3-phosphate + Sedoheptulose7-phosphate <-> ribose-5-phosphate + D-Xylulose5-phosphate  (cytosol)
   Genes: S7S_RS00850

5. ATP:D-ribose-5-phosphate diphosphotransferase, EC 2.7.6.1
   ATP + ribose-5-phosphate <-> AMP + H+ + PRPP  (cytosol)
   Genes: S7S_RS13250

6. sedoheptulose-7-phosphate:D-glyceraldehyde-3-phosphate glyceronetransferase, EC 2.2.1.2
   Glyceraldehyde3-phosphate + Sedoheptulose7-phosphate <-> D-fructose-6-phosphate + D-Erythrose4-phosphate  (cytosol)
   Genes: S7S_RS07915

7. Deoxyribokinase, EC 2.7.1.15
   ADP + H+ + deoxyribose-5-phosphate <-> ATP + Thyminose  (cytosol)
   Genes: S7S_RS02470

Genes: S7S_RS00930, S7S_RS02470, S7S_RS14970, S7S_RS07915, S7S_RS13250, S7S_RS00850

Subsystem: Pentose phosphate pathway